Propanoate metabolism - Pseudoalteromonas sp. SD03
KEGG pathway pssd00640
Organism: Pseudoalteromonas sp. SD03 (Prokaryotes > Bacteria > other Gammaproteobacteria > Pseudoalteromonas)
Projected from a reference pathway through KEGG orthologs, so not all of it need apply to this organism.
Only part of this genome's gene assignments is listed here.
Class: Metabolism > Carbohydrate metabolism

## Reactions
* 2-Methylcitrate => 2-Methyl-trans-aconitate. 2-Methylcitrate <=> 2-Methyl-trans-aconitate + H2O (R11263, EC 4.2.1.117). Catalysed by 2-methylcitrate dehydratase (2-methyl-trans-aconitate forming): acnD (ABZP26_07015).
* Propanoyl-CoA <=> Propionyladenylate. Propionyladenylate + CoA <=> AMP + Propanoyl-CoA (R00926, EC 6.2.1.1). Catalysed by acetyl-CoA synthetase: acs (ABZP26_12500).
* Propionyladenylate <=> Propanoate. ATP + Propanoate <=> Diphosphate + Propionyladenylate (R01354, EC 6.2.1.1). Catalysed by acetyl-CoA synthetase: acs.
* Enzyme N6-(dihydrolipoyl)lysine => Enzyme N6-(lipoyl)lysine. Enzyme N6-(dihydrolipoyl)lysine + NAD+ <=> Enzyme N6-(lipoyl)lysine + NADH + H+ (R07618, EC 1.8.1.4). Catalysed by dihydrolipoyl dehydrogenase: lpdA (ABZP26_14170).
* Acetyl-CoA => Malonyl-CoA. ATP + Acetyl-CoA + HCO3- <=> ADP + Orthophosphate + Malonyl-CoA (R00742, EC 6.4.1.2). Catalysed by acetyl-CoA carboxylase, biotin carboxylase subunit: accC (ABZP26_14765).
* Succinate <=> Succinyl-CoA. ATP + Succinate + CoA <=> ADP + Orthophosphate + Succinyl-CoA (R00405, EC 6.2.1.5). Catalysed by succinyl-CoA synthetase alpha subunit: sucD (ABZP26_08850); succinyl-CoA synthetase beta subunit: sucC (ABZP26_08855).
